One subsystem of SRR9219983.asm1 (Gibbons-Lab/2021_microbiome_course_data), a genome-scale metabolic model of an organism or community that the file does not name: 23 reactions and 37 genes.
The model file names no subsystems; reactions are grouped by the subsystem or pathway that their identifiers have in BiGG, VMH, KEGG or MetaCyc, so a group may be only a fragment of its pathway.

- H2O + Indole 3 acetaldehyde + NADP+ → 2 H+ + Indole 3 acetate + NADPH in the cytosol. Aldehyde dehydrogenase  indole 3 acetaldehyde  NADP (EC 1.2.1.5), encoded by k141_110_41 or k141_43_98.
- H2O + 2 Phenylacetamide → Ammonium + Phenylacetic acid in the cytosol. Amidase (EC 3.5.1.11, 3.5.1.4), encoded by k141_130_49.
- D-Erythrose 4-phosphate + H2O + Phosphoenolpyruvate → 2-Dehydro-3-deoxy-D-arabino-heptonate 7-phosphate + Phosphate in the cytosol. 3-deoxy-D-arabino-heptulosonate 7-phosphate synthetase (EC 2.5.1.54), encoded by k141_133_41 or k141_181_56 or k141_181_64.
- 2-Dehydro-3-deoxy-D-arabino-heptonate 7-phosphate → 3-Dehydroquinate + Phosphate in the cytosol. 3-dehydroquinate synthase (EC 4.2.3.4), encoded by k141_181_57.
- 3-Dehydroquinate → 3-Dehydroshikimate + H2O in the cytosol. 3-dehydroquinate dehydratase, irreversible (EC 4.2.1.10), encoded by k141_181_57 or k141_181_63 or k141_199_26.
- 3-Dehydroshikimate + H+ + NADPH ⇌ NADP+ + Shikimate in the cytosol. Shikimate dehydrogenase (EC 1.1.1.25, 1.1.1.282), encoded by k141_181_57 or k141_181_61.
- ATP + Shikimate → ADP + H+ + Shikimate 5-phosphate in the cytosol. Shikimate kinase (EC 2.7.1.71), encoded by k141_181_57 or k141_181_62.
- Phosphoenolpyruvate + Shikimate 5-phosphate ⇌ 5-O-(1-Carboxyvinyl)-3-phosphoshikimate + Phosphate in the cytosol. 3-phosphoshikimate 1-carboxyvinyltransferase (EC 2.5.1.19), encoded by k141_181_57 or k141_181_58 or k141_181_65.
- 5-O-(1-Carboxyvinyl)-3-phosphoshikimate → Chorismate + Phosphate in the cytosol. Chorismate synthase (EC 4.2.3.5), encoded by k141_181_59.
- Chorismate + L-Glutamine → Anthranilate + L-Glutamate + H+ + Pyruvate in the cytosol. Anthranilate synthase (EC 4.1.3.27), encoded by k141_204_186 or k141_204_188 or k141_226_96 or (k141_204_186 and k141_204_187) or (k141_204_186 and k141_204_188) or (k141_204_186 and k141_226_96) or (k141_204_186 and k141_38_25).
- Anthranilate + 5-Phospho-alpha-D-ribose 1-diphosphate → Diphosphate + N-(5-Phospho-D-ribosyl)anthranilate in the cytosol. Anthranilate phosphoribosyltransferase (EC 2.4.2.18), encoded by k141_204_186 or k141_204_188.
- N-(5-Phospho-D-ribosyl)anthranilate → 1-(2-Carboxyphenylamino)-1-deoxy-D-ribulose 5-phosphate in the cytosol. Phosphoribosylanthranilate isomerase (irreversible) (EC 5.3.1.24), encoded by k141_157_93 or k141_204_189 or k141_204_190.
- 1-(2-Carboxyphenylamino)-1-deoxy-D-ribulose 5-phosphate + H+ → C'-(3-Indolyl)-glycerol 3-phosphate + CO2 + H2O in the cytosol. Indole-3-glycerol-phosphate synthase (EC 4.1.1.48), encoded by k141_204_187 or k141_204_189.
- C'-(3-Indolyl)-glycerol 3-phosphate + L-Serine → Glyceraldehyde 3-phosphate + H2O + L-Tryptophan in the cytosol. Tryptophan synthase (indoleglycerol phosphate) (EC 4.2.1.20), encoded by k141_204_191 or k141_204_192 or (k141_130_66 and k141_204_192) or (k141_204_191 and k141_204_192) or (k141_130_66 and k141_204_191 and k141_204_192).
- C'-(3-Indolyl)-glycerol 3-phosphate → Glyceraldehyde 3-phosphate + Indole in the cytosol. Tryptophan synthase (indoleglycerol phosphate) (EC 4.1.2.8, 4.2.1.20), encoded by k141_204_191 or k141_204_192 or (k141_204_191 and k141_204_192).
- Indole + L-Serine → H2O + L-Tryptophan in the cytosol. Tryptophan synthase (indole) (EC 4.2.1.122, 4.2.1.20), encoded by k141_130_66 or k141_204_191 or (k141_204_191 and k141_204_192).
- 2-Oxoglutarate + L-Phenylalanine ⇌ L-Glutamate + Phenylpyruvate in the cytosol. Phenylalanine transaminase (EC 2.6.1.1, 2.6.1.5, 2.6.1.57, 2.6.1.9), encoded by k141_122_105 or k141_157_41 or k141_157_90 or k141_157_92 or k141_161_15 or k141_168_25 or k141_168_36 or k141_76_23 or k141_91_26 or (k141_157_41 and k141_157_90).
- 2-Oxoglutarate + L-Tyrosine ⇌ 3-(4-Hydroxyphenyl)pyruvate + L-Glutamate in the cytosol. Tyrosine transaminase (EC 2.6.1.1, 2.6.1.5, 2.6.1.57, 2.6.1.9), encoded by k141_122_105 or k141_157_41 or k141_157_90 or k141_157_92 or k141_161_15 or k141_168_25 or k141_168_36 or k141_76_23 or k141_91_26 or (k141_157_41 and k141_157_90).
- 3-(4-Hydroxyphenyl)pyruvate + L-Glutamate → 2-Oxoglutarate + L-Tyrosine in the cytosol. Tyrosine transaminase  irreversible (EC 2.6.1.1, 2.6.1.5, 2.6.1.57, 2.6.1.9), encoded by k141_168_36 or k141_76_23 or k141_91_26.
- Chorismate → Prephenate in the cytosol. Chorismate mutase (EC 5.4.99.5), encoded by k141_157_68 or k141_181_56 or k141_181_60 or k141_181_64.
- NAD+ + Prephenate → 3-(4-Hydroxyphenyl)pyruvate + CO2 + NADH in the cytosol. Prephenate dehydrogenase (EC 1.3.1.12), encoded by k141_176_22 or k141_181_65.
- NADP+ + Prephenate → 3-(4-Hydroxyphenyl)pyruvate + CO2 + NADPH in the cytosol. Prephenate dehydrogenase  NADP (EC 1.3.1.13), encoded by k141_181_65.
- H+ + Prephenate → CO2 + H2O + Phenylpyruvate in the cytosol. Prephenate dehydratase (EC 4.2.1.51, 4.2.1.91), encoded by k141_181_60.

Genes: k141_110_41, k141_43_98, k141_130_49, k141_204_186, k141_204_188, k141_226_96, k141_204_187, k141_38_25, k141_157_68, k141_181_56, k141_181_60, k141_181_64, k141_181_59, k141_133_41, k141_181_57, k141_181_63, k141_199_26, k141_204_189, k141_122_105, k141_157_41, k141_157_90, k141_157_92, k141_161_15, k141_168_25, k141_168_36, k141_76_23, k141_91_26, k141_176_22, k141_181_65, k141_157_93, k141_204_190, k141_181_58, k141_181_61, k141_181_62, k141_204_191, k141_204_192, k141_130_66

Subsystem: Tyrosine, Tryptophan, and Phenylalanine Metabolism